MetaCyc:pentose phosphate pathway (non-oxidative branch) I in Arabidopsis thaliana
Subsystem of Model Exported from COBRA Toolbox (emilpaulitz/PCM), a genome-scale metabolic model of Arabidopsis thaliana. It holds 3 reactions and 16 genes.

reaction | equation | compartment | EC | gene rule | PMID
R01529: D-Ribulose-5-phosphate 3-epimerase | Ribulose 5-phosphate <=> Xylulose 5-phosphate | chloroplast | 5.1.3.1 | LOC122019811 or LOC122025521 or lcl_NC_056002.1_prot_XP_042433286.1_474 or lcl_NC_056003.1_prot_XP_042440266.1_616 | -
R01067: D-Fructose 6-phosphate:D-glyceraldehyde-3-phosphate glycolaldehyde transferase | D-Fructose 6-phosphate + Glyceraldehyde 3-phosphate <=> 2 H+, proton + Xylulose 5-phosphate + Erythrose 4-phosphate | chloroplast | 2.2.1.1 | LOC122009226 or LOC122015827 or LOC122031681 or LOC122031844 or LOC122034215 or LOC122034272 or lcl_NC_056000.1_prot_XP_042421239.1_3759 or lcl_NC_056001.1_prot_XP_042428816.1_3598 or lcl_NC_056006.1_prot_XP_042446714.1_25 or lcl_NC_056007.1_prot_XP_042449296.1_24 | -
R08575: sedoheptulose-7-phosphate:D-glyceraldehyde-3-phosphate glyceronetransferase | 2 H+, proton + Glyceraldehyde 3-phosphate + Sedoheptulose 7-phosphate <=> D-Fructose 6-phosphate + Erythrose 4-phosphate | chloroplast | 2.2.1.2 | LOC121992456 or LOC121996412 | -

Genes: LOC122009226, LOC122015827, LOC122031681, LOC122031844, LOC122034215, LOC122034272, lcl_NC_056000.1_prot_XP_042421239.1_3759, lcl_NC_056001.1_prot_XP_042428816.1_3598, lcl_NC_056006.1_prot_XP_042446714.1_25, lcl_NC_056007.1_prot_XP_042449296.1_24, LOC122019811, LOC122025521, lcl_NC_056002.1_prot_XP_042433286.1_474, lcl_NC_056003.1_prot_XP_042440266.1_616, LOC121992456, LOC121996412